Metabolic pathways - Cupriavidus sp. KK10 (part 2 of 11)
KEGG pathway cuk01100
Organism: Cupriavidus sp. KK10 (Prokaryotes > Bacteria > Betaproteobacteria > Cupriavidus)
Projected from a reference pathway through KEGG orthologs, so not all of it need apply to this organism.

## Reductive pentose phosphate cycle (Calvin cycle) (module M00165, complete in this genome)
(13) From the product of step 11: D-Xylulose 5-phosphate <=> D-Ribulose 5-phosphate. D-Ribulose 5-phosphate <=> D-Xylulose 5-phosphate (R01529, EC 5.1.3.1). Catalysed by ribulose-phosphate 3-epimerase: rpe (KB879_11845), rpe (KB879_28895).
(14) D-Ribulose 5-phosphate <=> D-Ribulose 1,5-bisphosphate. ATP + D-Ribulose 5-phosphate <=> ADP + D-Ribulose 1,5-bisphosphate (R01523, EC 2.7.1.19). Catalysed by phosphoribulokinase: KB879_11835.

## Tetrahydrofolate biosynthesis, GTP => THF (module M00126, complete in this genome)
(1) GTP <=> Formamidopyrimidine nucleoside triphosphate. GTP + H2O <=> Formamidopyrimidine nucleoside triphosphate (R00428, EC 3.5.4.16). Catalysed by GTP cyclohydrolase IA: KB879_14910; GTP cyclohydrolase IB: KB879_25590.
(2) Formamidopyrimidine nucleoside triphosphate <=> 2,5-Diaminopyrimidine nucleoside triphosphate. Formamidopyrimidine nucleoside triphosphate + H2O <=> 2,5-Diaminopyrimidine nucleoside triphosphate + Formate (R05046, EC 3.5.4.16). Catalysed by GTP cyclohydrolase IA: KB879_14910; GTP cyclohydrolase IB: KB879_25590.
(3) 2,5-Diaminopyrimidine nucleoside triphosphate <=> 2,5-Diamino-6-(5'-triphosphoryl-3',4'-trihydroxy-2'-oxopentyl)-amino-4-oxopyrimidine (R05048, EC 3.5.4.16). Catalysed by GTP cyclohydrolase IA: KB879_14910; GTP cyclohydrolase IB: KB879_25590.
(4) 2,5-Diamino-6-(5'-triphosphoryl-3',4'-trihydroxy-2'-oxopentyl)-amino-4-oxopyrimidine <=> 7,8-Dihydroneopterin 3'-triphosphate. 7,8-Dihydroneopterin 3'-triphosphate + H2O <=> 2,5-Diamino-6-(5'-triphosphoryl-3',4'-trihydroxy-2'-oxopentyl)-amino-4-oxopyrimidine (R04639, EC 3.5.4.16). Catalysed by GTP cyclohydrolase IA: KB879_14910; GTP cyclohydrolase IB: KB879_25590.
(5) 7,8-Dihydroneopterin 3'-triphosphate <=> Dihydroneopterin phosphate. 7,8-Dihydroneopterin 3'-triphosphate + H2O <=> Dihydroneopterin phosphate + Diphosphate (R04638, EC 3.6.1.67). Catalysed by dihydroneopterin triphosphate diphosphatase: nudB (KB879_02645).
(6) Dihydroneopterin phosphate <=> 7,8-Dihydroneopterin. Reaction R04621. No gene is listed for this step.
  Alternative to steps 5-6: 7,8-Dihydroneopterin 3'-triphosphate <=> 7,8-Dihydroneopterin. 7,8-Dihydroneopterin 3'-triphosphate + 3 H2O <=> 7,8-Dihydroneopterin + 3 Orthophosphate (R04620, EC 3.1.3.1). Catalysed by alkaline phosphatase: KB879_22885, KB879_22890; alkaline phosphatase D: KB879_08995.
(7) 7,8-Dihydroneopterin <=> 6-(Hydroxymethyl)-7,8-dihydropterin. 7,8-Dihydroneopterin <=> Glycolaldehyde + 6-(Hydroxymethyl)-7,8-dihydropterin (R03504, EC 4.1.2.25). Catalysed by 7,8-dihydroneopterin aldolase/epimerase/oxygenase: KB879_01215, KB879_15065.
(8) 6-(Hydroxymethyl)-7,8-dihydropterin <=> 6-Hydroxymethyl-7,8-dihydropterin diphosphate. ATP + 6-(Hydroxymethyl)-7,8-dihydropterin <=> AMP + 6-Hydroxymethyl-7,8-dihydropterin diphosphate (R03503, EC 2.7.6.3). Catalysed by 2-amino-4-hydroxy-6-hydroxymethyldihydropteridine diphosphokinase: folK (KB879_27825).
(9) From the product of step 7: 6-(Hydroxymethyl)-7,8-dihydropterin <=> Dihydropteroate. 6-(Hydroxymethyl)-7,8-dihydropterin + 4-Aminobenzoate <=> Dihydropteroate + H2O (R03066, EC 2.5.1.15). Catalysed by dihydropteroate synthase: folP (KB879_24130).
(10) From the product of step 8: 6-Hydroxymethyl-7,8-dihydropterin diphosphate <=> Dihydropteroate. 6-Hydroxymethyl-7,8-dihydropterin diphosphate + 4-Aminobenzoate <=> Diphosphate + Dihydropteroate (R03067, EC 2.5.1.15). Catalysed by dihydropteroate synthase: folP.
(11) Dihydropteroate <=> Dihydrofolate. ATP + Dihydropteroate + L-Glutamate <=> ADP + Orthophosphate + Dihydrofolate (R02237, EC 6.3.2.12, 6.3.2.17). Catalysed by dihydrofolate synthase / folylpolyglutamate synthase: folC (KB879_24960).
(12) Dihydrofolate <=> Tetrahydrofolate. Tetrahydrofolate + NAD+ <=> Dihydrofolate + NADH + H+ (R00936, EC 1.5.1.3). Catalysed by dihydrofolate reductase: KB879_25440. Alternatively: Tetrahydrofolate + NADP+ <=> Dihydrofolate + NADPH + H+ (R00939, EC 1.5.1.3). Catalysed by dihydrofolate reductase: KB879_25440.

## De novo purine biosynthesis, PRPP + glutamine => IMP (module M00048, complete in this genome)
(1) 5-Phospho-alpha-D-ribose 1-diphosphate + L-Glutamine <=> 5-Phosphoribosylamine. 5-Phosphoribosylamine + Diphosphate + L-Glutamate <=> L-Glutamine + 5-Phospho-alpha-D-ribose 1-diphosphate + H2O (R01072, EC 2.4.2.14). Catalysed by amidophosphoribosyltransferase: purF (KB879_24945).
(2) 5-Phosphoribosylamine <=> 5'-Phosphoribosylglycinamide. ATP + 5-Phosphoribosylamine + Glycine <=> ADP + Orthophosphate + 5'-Phosphoribosylglycinamide (R04144, EC 6.3.4.13). Catalysed by phosphoribosylamine---glycine ligase: purD (KB879_04515).
(3) 5'-Phosphoribosylglycinamide <=> 5'-Phosphoribosyl-N-formylglycinamide. 10-Formyltetrahydrofolate + 5'-Phosphoribosylglycinamide <=> Tetrahydrofolate + 5'-Phosphoribosyl-N-formylglycinamide (R04325, EC 2.1.2.2). Catalysed by phosphoribosylglycinamide formyltransferase 1: KB879_27625. Alternatively: Formate + ATP + 5'-Phosphoribosylglycinamide <=> ADP + Orthophosphate + 5'-Phosphoribosyl-N-formylglycinamide (R06974, EC 6.3.1.21). Catalysed by phosphoribosylglycinamide formyltransferase 2: purT (KB879_21780).
(4) 5'-Phosphoribosyl-N-formylglycinamide <=> 2-(Formamido)-N1-(5'-phosphoribosyl)acetamidine. ATP + 5'-Phosphoribosyl-N-formylglycinamide + L-Glutamine + H2O <=> ADP + Orthophosphate + 2-(Formamido)-N1-(5'-phosphoribosyl)acetamidine + L-Glutamate (R04463, EC 6.3.5.3). Catalysed by phosphoribosylformylglycinamidine synthase: purL (KB879_07770).
(5) 2-(Formamido)-N1-(5'-phosphoribosyl)acetamidine <=> Aminoimidazole ribotide. ATP + 2-(Formamido)-N1-(5'-phosphoribosyl)acetamidine <=> ADP + Orthophosphate + Aminoimidazole ribotide (R04208, EC 6.3.3.1). Catalysed by phosphoribosylformylglycinamidine cyclo-ligase: purM (KB879_27800).
(6) Aminoimidazole ribotide <=> 5-Carboxyamino-1-(5-phospho-D-ribosyl)imidazole. ATP + Aminoimidazole ribotide + HCO3- <=> ADP + Orthophosphate + 5-Carboxyamino-1-(5-phospho-D-ribosyl)imidazole (R07404, EC 6.3.4.18). Catalysed by 5-(carboxyamino)imidazole ribonucleotide synthase: KB879_03260.
(7) 5-Carboxyamino-1-(5-phospho-D-ribosyl)imidazole <=> 1-(5-Phospho-D-ribosyl)-5-amino-4-imidazolecarboxylate (R07405, EC 5.4.99.18). Catalysed by 5-(carboxyamino)imidazole ribonucleotide mutase: purE (KB879_03255).
(8) 1-(5-Phospho-D-ribosyl)-5-amino-4-imidazolecarboxylate <=> 1-(5'-Phosphoribosyl)-5-amino-4-(N-succinocarboxamide)-imidazole. ATP + 1-(5-Phospho-D-ribosyl)-5-amino-4-imidazolecarboxylate + L-Aspartate <=> ADP + Orthophosphate + 1-(5'-Phosphoribosyl)-5-amino-4-(N-succinocarboxamide)-imidazole (R04591, EC 6.3.2.6). Catalysed by phosphoribosylaminoimidazole-succinocarboxamide synthase: KB879_03250.
(9) 1-(5'-Phosphoribosyl)-5-amino-4-(N-succinocarboxamide)-imidazole <=> 1-(5'-Phosphoribosyl)-5-amino-4-imidazolecarboxamide. 1-(5'-Phosphoribosyl)-5-amino-4-(N-succinocarboxamide)-imidazole <=> Fumarate + 1-(5'-Phosphoribosyl)-5-amino-4-imidazolecarboxamide (R04559, EC 4.3.2.2). Catalysed by adenylosuccinate lyase: purB (KB879_28040).
(10) 1-(5'-Phosphoribosyl)-5-amino-4-imidazolecarboxamide <=> 1-(5'-Phosphoribosyl)-5-formamido-4-imidazolecarboxamide. 10-Formyltetrahydrofolate + 1-(5'-Phosphoribosyl)-5-amino-4-imidazolecarboxamide <=> Tetrahydrofolate + 1-(5'-Phosphoribosyl)-5-formamido-4-imidazolecarboxamide (R04560, EC 2.1.2.3). Catalysed by phosphoribosylaminoimidazolecarboxamide formyltransferase / IMP cyclohydrolase: purH (KB879_02885).
(11) 1-(5'-Phosphoribosyl)-5-formamido-4-imidazolecarboxamide <=> IMP. IMP + H2O <=> 1-(5'-Phosphoribosyl)-5-formamido-4-imidazolecarboxamide (R01127, EC 3.5.4.10). Catalysed by phosphoribosylaminoimidazolecarboxamide formyltransferase / IMP cyclohydrolase: purH.

## Valine/isoleucine biosynthesis, pyruvate => valine / 2-oxobutanoate => isoleucine (module M00019, complete in this genome)
(1) Pyruvate <=> (S)-2-Acetolactate. (S)-2-Acetolactate + CO2 <=> 2 Pyruvate (R00226, EC 2.2.1.6). Catalysed by acetolactate synthase I/II/III large subunit: KB879_05150, KB879_20380, KB879_21105, KB879_23060; acetolactate synthase I/III small subunit: ilvN (KB879_05155).
(2) (S)-2-Acetolactate <=> 3-Hydroxy-3-methyl-2-oxobutanoic acid (R05071, EC 1.1.1.86). Catalysed by ketol-acid reductoisomerase: ilvC (KB879_05160).
(3) 3-Hydroxy-3-methyl-2-oxobutanoic acid => (R)-2,3-Dihydroxy-3-methylbutanoate. (R)-2,3-Dihydroxy-3-methylbutanoate + NADP+ <=> 3-Hydroxy-3-methyl-2-oxobutanoic acid + NADPH + H+ (R04440, EC 1.1.1.86). Catalysed by ketol-acid reductoisomerase: ilvC.
  Alternative to steps 2-3: (S)-2-Acetolactate => (R)-2,3-Dihydroxy-3-methylbutanoate. (R)-2,3-Dihydroxy-3-methylbutanoate + NADP+ <=> (S)-2-Acetolactate + NADPH + H+ (R04439, EC 1.1.1.86). Catalysed by ketol-acid reductoisomerase: ilvC.
(4) (R)-2,3-Dihydroxy-3-methylbutanoate <=> 3-Methyl-2-oxobutanoic acid. (R)-2,3-Dihydroxy-3-methylbutanoate <=> 3-Methyl-2-oxobutanoic acid + H2O (R04441, EC 4.2.1.9). Catalysed by dihydroxy-acid dehydratase: ilvD (KB879_19330), ilvD (KB879_27140), ilvD (KB879_33540), KB879_34485.
(5) 3-Methyl-2-oxobutanoic acid <=> L-Valine. L-Valine + 2-Oxoglutarate <=> 3-Methyl-2-oxobutanoic acid + L-Glutamate (R01214, EC 2.6.1.42). Catalysed by branched-chain amino acid aminotransferase: KB879_03210, KB879_19750.
(6) New starting compound: 2-Oxobutanoate <=> (S)-2-Aceto-2-hydroxybutanoate. Pyruvate + 2-Oxobutanoate <=> (S)-2-Aceto-2-hydroxybutanoate + CO2 (R08648, EC 2.2.1.6). Catalysed by acetolactate synthase I/II/III large subunit: KB879_05150, KB879_20380, KB879_21105, KB879_23060; acetolactate synthase I/III small subunit: ilvN.
(7) (S)-2-Aceto-2-hydroxybutanoate <=> (R)-3-Hydroxy-3-methyl-2-oxopentanoate (R05069, EC 1.1.1.86). Catalysed by ketol-acid reductoisomerase: ilvC.
(8) (R)-3-Hydroxy-3-methyl-2-oxopentanoate => (R)-2,3-Dihydroxy-3-methylpentanoate. (R)-2,3-Dihydroxy-3-methylpentanoate + NADP+ <=> (R)-3-Hydroxy-3-methyl-2-oxopentanoate + NADPH + H+ (R05068, EC 1.1.1.86). Catalysed by ketol-acid reductoisomerase: ilvC.
(9) (R)-2,3-Dihydroxy-3-methylpentanoate <=> (S)-3-Methyl-2-oxopentanoic acid. (R)-2,3-Dihydroxy-3-methylpentanoate <=> (S)-3-Methyl-2-oxopentanoic acid + H2O (R05070, EC 4.2.1.9). Catalysed by dihydroxy-acid dehydratase: ilvD, KB879_34485.
(10) (S)-3-Methyl-2-oxopentanoic acid <=> L-Isoleucine. L-Isoleucine + 2-Oxoglutarate <=> (S)-3-Methyl-2-oxopentanoic acid + L-Glutamate (R02199, EC 2.6.1.42). Catalysed by branched-chain amino acid aminotransferase: KB879_03210, KB879_19750.

## Heme biosynthesis, plants and bacteria, glutamate => heme (module M00121, complete in this genome)
(1) L-Glutamate <=> L-Glutamyl-tRNA(Glu). tRNA(Glu) + L-Glutamate + ATP <=> L-Glutamyl-tRNA(Glu) + Diphosphate + AMP (R05578, EC 6.1.1.17). Catalysed by glutamyl-tRNA synthetase: KB879_23945.
(2) L-Glutamyl-tRNA(Glu) <=> (S)-4-Amino-5-oxopentanoate. L-Glutamyl-tRNA(Glu) + NADPH + H+ <=> (S)-4-Amino-5-oxopentanoate + tRNA(Glu) + NADP+ (R04109, EC 1.2.1.70). Catalysed by glutamyl-tRNA reductase: KB879_29005.
(3) (S)-4-Amino-5-oxopentanoate <=> 5-Aminolevulinate. 5-Aminolevulinate <=> (S)-4-Amino-5-oxopentanoate (R02272, EC 5.4.3.8). Catalysed by glutamate-1-semialdehyde 2,1-aminomutase: hemL (KB879_03925).
(4) 5-Aminolevulinate <=> Porphobilinogen. 2 5-Aminolevulinate <=> Porphobilinogen + 2 H2O (R00036, EC 4.2.1.24). Catalysed by porphobilinogen synthase: hemB (KB879_29580).
(5) Porphobilinogen <=> Hydroxymethylbilane. 4 Porphobilinogen + H2O <=> Hydroxymethylbilane + 4 Ammonia (R00084, EC 2.5.1.61). Catalysed by hydroxymethylbilane synthase: hemC (KB879_26805).
(6) Hydroxymethylbilane <=> Uroporphyrinogen III. Hydroxymethylbilane <=> Uroporphyrinogen III + H2O (R03165, EC 4.2.1.75). Catalysed by uroporphyrinogen III methyltransferase / synthase: hemDX (KB879_26800).
(7) Uroporphyrinogen III <=> Coproporphyrinogen III. Uroporphyrinogen III <=> Coproporphyrinogen III + 4 CO2 (R03197, EC 4.1.1.37). Catalysed by uroporphyrinogen decarboxylase: KB879_30525.
(8) Coproporphyrinogen III <=> Protoporphyrinogen IX. Coproporphyrinogen III + Oxygen <=> Protoporphyrinogen IX + 2 CO2 + 2 H2O (R03220, EC 1.3.3.3). Catalysed by coproporphyrinogen III oxidase: hemF (KB879_04510). Alternatively: Coproporphyrinogen III + 2 S-Adenosyl-L-methionine <=> Protoporphyrinogen IX + 2 CO2 + 2 L-Methionine + 2 5'-Deoxyadenosine (R06895, EC 1.3.98.3). Catalysed by oxygen-independent coproporphyrinogen III oxidase: hemN (KB879_30420).
(9) Protoporphyrinogen IX <=> Protoporphyrin. Protoporphyrinogen IX + 3 Acceptor <=> Protoporphyrin + 3 Reduced acceptor (R12605, EC 1.3.99.-). Catalysed by protoporphyrinogen IX oxidase: KB879_28095.
(10) Protoporphyrin <=> Heme. Protoporphyrin + Fe2+ <=> Heme + 2 H+ (R00310, EC 4.98.1.1). Catalysed by protoporphyrin/coproporphyrin ferrochelatase: KB879_05640.

## Lysine biosynthesis, succinyl-DAP pathway, aspartate => lysine (module M00016, complete in this genome)
(1) L-Aspartate <=> 4-Phospho-L-aspartate. ATP + L-Aspartate <=> ADP + 4-Phospho-L-aspartate (R00480, EC 2.7.2.4). Catalysed by aspartate kinase: KB879_06425.
(2) 4-Phospho-L-aspartate <=> L-Aspartate 4-semialdehyde. L-Aspartate 4-semialdehyde + Orthophosphate + NADP+ <=> 4-Phospho-L-aspartate + NADPH + H+ (R02291, EC 1.2.1.11). Catalysed by aspartate-semialdehyde dehydrogenase: asd (KB879_25000).
(3) L-Aspartate 4-semialdehyde <=> (2S,4S)-4-Hydroxy-2,3,4,5-tetrahydrodipicolinate. L-Aspartate 4-semialdehyde + Pyruvate <=> (2S,4S)-4-Hydroxy-2,3,4,5-tetrahydrodipicolinate + H2O (R10147, EC 4.3.3.7). Catalysed by 4-hydroxy-tetrahydrodipicolinate synthase: KB879_06020, dapA (KB879_09220), KB879_11505, dapA (KB879_14190), dapA (KB879_28435), dapA (KB879_35390), dapA (KB879_38745).
(4) (2S,4S)-4-Hydroxy-2,3,4,5-tetrahydrodipicolinate <=> 2,3,4,5-Tetrahydrodipicolinate. 2,3,4,5-Tetrahydrodipicolinate + NAD+ + H2O <=> (2S,4S)-4-Hydroxy-2,3,4,5-tetrahydrodipicolinate + NADH + H+ (R04198, EC 1.17.1.8). Catalysed by 4-hydroxy-tetrahydrodipicolinate reductase: dapB (KB879_28120), dapB (KB879_29055). Alternatively: 2,3,4,5-Tetrahydrodipicolinate + NADP+ + H2O <=> (2S,4S)-4-Hydroxy-2,3,4,5-tetrahydrodipicolinate + NADPH + H+ (R04199, EC 1.17.1.8). Catalysed by 4-hydroxy-tetrahydrodipicolinate reductase: dapB.
(5) 2,3,4,5-Tetrahydrodipicolinate <=> N-Succinyl-2-L-amino-6-oxoheptanedioate. Succinyl-CoA + 2,3,4,5-Tetrahydrodipicolinate + H2O <=> CoA + N-Succinyl-2-L-amino-6-oxoheptanedioate (R04365, EC 2.3.1.117). Catalysed by 2,3,4,5-tetrahydropyridine-2,6-dicarboxylate N-succinyltransferase: dapD (KB879_22415).
(6) N-Succinyl-2-L-amino-6-oxoheptanedioate <=> N-Succinyl-LL-2,6-diaminoheptanedioate. N-Succinyl-LL-2,6-diaminoheptanedioate + 2-Oxoglutarate <=> N-Succinyl-2-L-amino-6-oxoheptanedioate + L-Glutamate (R04475, EC 2.6.1.17). Catalysed by acetylornithine/N-succinyldiaminopimelate aminotransferase: KB879_27535; N-succinyldiaminopimelate aminotransferase: dapC (KB879_22410).
(7) N-Succinyl-LL-2,6-diaminoheptanedioate <=> LL-2,6-Diaminoheptanedioate. N-Succinyl-LL-2,6-diaminoheptanedioate + H2O <=> Succinate + LL-2,6-Diaminoheptanedioate (R02734, EC 3.5.1.18). Catalysed by succinyl-diaminopimelate desuccinylase: dapE (KB879_22430).
(8) LL-2,6-Diaminoheptanedioate <=> meso-2,6-Diaminoheptanedioate (R02735, EC 5.1.1.7). Catalysed by diaminopimelate epimerase: dapF (KB879_01005).
(9) meso-2,6-Diaminoheptanedioate <=> L-Lysine. meso-2,6-Diaminoheptanedioate <=> L-Lysine + CO2 (R00451, EC 4.1.1.20). Catalysed by diaminopimelate decarboxylase: lysA (KB879_29530).

## Cobalamin biosynthesis, cobyrinate a,c-diamide => cobalamin (module M00122, complete in this genome)
(1) Cob(II)yrinate a,c diamide <=> Adenosyl cobyrinate a,c diamide. 2 ATP + 2 Cob(II)yrinate a,c diamide + [Reduced NADPH---hemoprotein reductase] <=> 2 Triphosphate + 2 Adenosyl cobyrinate a,c diamide + [Oxidized NADPH---hemoprotein reductase] (R12184, EC 2.5.1.17). Catalysed by cob(I)alamin adenosyltransferase: KB879_27865; cob(I)alamin adenosyltransferase: cobO (KB879_27045).
(2) Adenosyl cobyrinate a,c diamide <=> Adenosyl cobyrinate hexaamide. Adenosyl cobyrinate a,c diamide + 4 L-Glutamine + 4 ATP + 4 H2O <=> Adenosyl cobyrinate hexaamide + 4 L-Glutamate + 4 Orthophosphate + 4 ADP (R05225, EC 6.3.5.10). Catalysed by adenosylcobyric acid synthase: KB879_27005.
(3) Adenosyl cobyrinate hexaamide <=> Adenosyl cobinamide. ATP + Adenosyl cobyrinate hexaamide + (R)-1-Aminopropan-2-ol <=> ADP + Orthophosphate + Adenosyl cobinamide (R07302, EC 6.3.1.10). Catalysed by cobalamin biosynthesis protein CobC: KB879_27020; adenosylcobinamide-phosphate synthase: KB879_25485, KB879_27015.
(4) Adenosyl cobinamide <=> Adenosyl cobinamide phosphate. Adenosyl cobinamide + ATP <=> Adenosyl cobinamide phosphate + ADP (R05221, EC 2.7.1.156). Catalysed by adenosylcobinamide kinase / adenosylcobinamide-phosphate guanylyltransferase: cobU (KB879_27010). Alternatively: Adenosyl cobinamide + GTP <=> Adenosyl cobinamide phosphate + GDP (R06558, EC 2.7.1.156). Catalysed by adenosylcobinamide kinase / adenosylcobinamide-phosphate guanylyltransferase: cobU.
  Alternative to steps 3-4: Adenosyl cobyrinate hexaamide <=> Adenosyl cobinamide phosphate. Adenosyl cobyrinate hexaamide + D-1-Aminopropan-2-ol O-phosphate + ATP <=> Adenosyl cobinamide phosphate + ADP + Orthophosphate (R06529, EC 6.3.1.10). Catalysed by cobalamin biosynthesis protein CobC: KB879_27020; adenosylcobinamide-phosphate synthase: KB879_25485, KB879_27015.
(5) Adenosyl cobinamide phosphate <=> Adenosine-GDP-cobinamide. Adenosyl cobinamide phosphate + GTP <=> Adenosine-GDP-cobinamide + Diphosphate (R05222, EC 2.7.7.62). Catalysed by adenosylcobinamide kinase / adenosylcobinamide-phosphate guanylyltransferase: cobU.
(6) New starting compound: Dimethylbenzimidazole <=> N1-(5-Phospho-alpha-D-ribosyl)-5,6-dimethylbenzimidazole. Nicotinate D-ribonucleotide + Dimethylbenzimidazole <=> Nicotinate + N1-(5-Phospho-alpha-D-ribosyl)-5,6-dimethylbenzimidazole + H+ (R04148, EC 2.4.2.21). Catalysed by nicotinate-nucleotide--dimethylbenzimidazole phosphoribosyltransferase: cobT (KB879_27040).
(7) N1-(5-Phospho-alpha-D-ribosyl)-5,6-dimethylbenzimidazole <=> alpha-Ribazole. N1-(5-Phospho-alpha-D-ribosyl)-5,6-dimethylbenzimidazole + H2O <=> alpha-Ribazole + Orthophosphate (R04594, EC 3.1.3.73). Catalysed by alpha-ribazole phosphatase: KB879_27030.
(8) Adenosine-GDP-cobinamide + alpha-Ribazole <=> Cobamide coenzyme. Cobamide coenzyme + GMP <=> Adenosine-GDP-cobinamide + alpha-Ribazole (R05223, EC 2.7.8.26). Catalysed by adenosylcobinamide-GDP ribazoletransferase: KB879_27035.

## Histidine biosynthesis, PRPP => histidine (module M00026, complete in this genome)
(1) 5-Phospho-alpha-D-ribose 1-diphosphate <=> 1-(5-Phospho-D-ribosyl)-ATP. 1-(5-Phospho-D-ribosyl)-ATP + Diphosphate <=> ATP + 5-Phospho-alpha-D-ribose 1-diphosphate (R01071, EC 2.4.2.17). Catalysed by ATP phosphoribosyltransferase: KB879_29400; ATP phosphoribosyltransferase regulatory subunit: KB879_23680.
(2) 1-(5-Phospho-D-ribosyl)-ATP <=> Phosphoribosyl-AMP. 1-(5-Phospho-D-ribosyl)-ATP + H2O <=> Phosphoribosyl-AMP + Diphosphate (R04035, EC 3.6.1.31). Catalysed by phosphoribosyl-ATP pyrophosphohydrolase: KB879_29355.
(3) Phosphoribosyl-AMP <=> 5-(5-Phospho-D-ribosylaminoformimino)-1-(5-phosphoribosyl)-imidazole-4-carboxamide. Phosphoribosyl-AMP + H2O <=> 5-(5-Phospho-D-ribosylaminoformimino)-1-(5-phosphoribosyl)-imidazole-4-carboxamide (R04037, EC 3.5.4.19). Catalysed by phosphoribosyl-AMP cyclohydrolase: hisI (KB879_29360).
(4) 5-(5-Phospho-D-ribosylaminoformimino)-1-(5-phosphoribosyl)-imidazole-4-carboxamide <=> N-(5'-Phospho-D-1'-ribulosylformimino)-5-amino-1-(5''-phospho-D-ribosyl)-4-imidazolecarboxamide (R04640, EC 5.3.1.16). Catalysed by phosphoribosylformimino-5-aminoimidazole carboxamide ribotide isomerase: hisA (KB879_29370).
(5) N-(5'-Phospho-D-1'-ribulosylformimino)-5-amino-1-(5''-phospho-D-ribosyl)-4-imidazolecarboxamide <=> D-erythro-1-(Imidazol-4-yl)glycerol 3-phosphate. N-(5'-Phospho-D-1'-ribulosylformimino)-5-amino-1-(5''-phospho-D-ribosyl)-4-imidazolecarboxamide + L-Glutamine <=> D-erythro-1-(Imidazol-4-yl)glycerol 3-phosphate + 1-(5'-Phosphoribosyl)-5-amino-4-imidazolecarboxamide + L-Glutamate (R04558, EC 4.3.2.10). Catalysed by imidazole glycerol-phosphate synthase subunit HisF: hisF (KB879_29365); imidazole glycerol-phosphate synthase subunit HisH: hisH (KB879_29375).
(6) D-erythro-1-(Imidazol-4-yl)glycerol 3-phosphate <=> 3-(Imidazol-4-yl)-2-oxopropyl phosphate. D-erythro-1-(Imidazol-4-yl)glycerol 3-phosphate <=> 3-(Imidazol-4-yl)-2-oxopropyl phosphate + H2O (R03457, EC 4.2.1.19). Catalysed by imidazoleglycerol-phosphate dehydratase: hisB (KB879_29385).
(7) 3-(Imidazol-4-yl)-2-oxopropyl phosphate <=> L-Histidinol phosphate. L-Histidinol phosphate + 2-Oxoglutarate <=> 3-(Imidazol-4-yl)-2-oxopropyl phosphate + L-Glutamate (R03243, EC 2.6.1.9). Catalysed by histidinol-phosphate aminotransferase: KB879_04250, KB879_29390.
(8) L-Histidinol phosphate <=> L-Histidinol. Reaction R03013. No gene is listed for this step.
(9) L-Histidinol <=> L-Histidinal. L-Histidinol + NAD+ <=> L-Histidinal + NADH + H+ (R03012, EC 1.1.1.23). Catalysed by histidinol dehydrogenase: hisD (KB879_29395).
(10) L-Histidinal <=> L-Histidine. L-Histidinal + H2O + NAD+ <=> L-Histidine + NADH + H+ (R01163, EC 1.1.1.23). Catalysed by histidinol dehydrogenase: hisD.

## Leucine degradation, leucine => acetoacetate + acetyl-CoA (module M00036, complete in this genome)
(1) L-Leucine <=> 4-Methyl-2-oxopentanoate. L-Leucine + 2-Oxoglutarate <=> 4-Methyl-2-oxopentanoate + L-Glutamate (R01090, EC 2.6.1.42). Catalysed by branched-chain amino acid aminotransferase: KB879_03210, KB879_19750.
(2) 4-Methyl-2-oxopentanoate + Enzyme N6-(lipoyl)lysine => [Dihydrolipoyllysine-residue (2-methylpropanoyl)transferase] S-(3-methylbutanoyl)dihydrolipoyllysine. 4-Methyl-2-oxopentanoate + Thiamin diphosphate <=> 3-Methyl-1-hydroxybutyl-ThPP + CO2 (R07601, EC 1.2.4.4). Catalysed by 2-oxoisovalerate dehydrogenase E1 component subunit alpha: pdhA (KB879_16445); 2-oxoisovalerate dehydrogenase E1 component subunit beta: KB879_16450. Then: 3-Methyl-1-hydroxybutyl-ThPP + Enzyme N6-(lipoyl)lysine <=> [Dihydrolipoyllysine-residue (2-methylpropanoyl)transferase] S-(3-methylbutanoyl)dihydrolipoyllysine + Thiamin diphosphate (R07602, EC 1.2.4.4). Catalysed by 2-oxoisovalerate dehydrogenase E1 component subunit alpha: pdhA; 2-oxoisovalerate dehydrogenase E1 component subunit beta: KB879_16450.
(3) [Dihydrolipoyllysine-residue (2-methylpropanoyl)transferase] S-(3-methylbutanoyl)dihydrolipoyllysine <=> 3-Methylbutanoyl-CoA + Enzyme N6-(dihydrolipoyl)lysine. 3-Methylbutanoyl-CoA + Enzyme N6-(dihydrolipoyl)lysine <=> CoA + [Dihydrolipoyllysine-residue (2-methylpropanoyl)transferase] S-(3-methylbutanoyl)dihydrolipoyllysine (R04097, EC 2.3.1.168). Catalysed by 2-oxoisovalerate dehydrogenase E2 component (dihydrolipoyl transacylase): KB879_16455.
(4) Enzyme N6-(dihydrolipoyl)lysine <=> Enzyme N6-(lipoyl)lysine. Reaction R07618 (lpdA, KB879_10260), as in step 6 of module M00009.
(5) From the product of step 3: 3-Methylbutanoyl-CoA <=> 3-Methylcrotonyl-CoA. 3-Methylbutanoyl-CoA + FAD <=> 3-Methylcrotonyl-CoA + FADH2 (R04095, EC 1.3.8.4, 1.3.8.7). Catalysed by acyl-CoA dehydrogenase: KB879_05430, KB879_07565, KB879_07595, KB879_11730, KB879_14095, KB879_14165, KB879_20895, KB879_20995, KB879_24190, KB879_24890, KB879_25940, KB879_35175; isovaleryl-CoA dehydrogenase: KB879_00720, KB879_22115.
(6) 3-Methylcrotonyl-CoA <=> 3-Methylglutaconyl-CoA. ATP + 3-Methylcrotonyl-CoA + HCO3- <=> ADP + Orthophosphate + 3-Methylglutaconyl-CoA (R04138, EC 6.4.1.4). Catalysed by 3-methylcrotonyl-CoA carboxylase alpha subunit: KB879_00805, KB879_22125; 3-methylcrotonyl-CoA carboxylase beta subunit: KB879_00770, KB879_22120.
(7) 3-Methylglutaconyl-CoA <=> (S)-3-Hydroxy-3-methylglutaryl-CoA. (S)-3-Hydroxy-3-methylglutaryl-CoA <=> 3-Methylglutaconyl-CoA + H2O (R02085, EC 4.2.1.18). Catalysed by methylglutaconyl-CoA hydratase: KB879_00780.
(8) (S)-3-Hydroxy-3-methylglutaryl-CoA <=> Acetoacetate. (S)-3-Hydroxy-3-methylglutaryl-CoA <=> Acetyl-CoA + Acetoacetate (R01360, EC 4.1.3.4). Catalysed by hydroxymethylglutaryl-CoA lyase: KB879_00815, KB879_17335, KB879_20500, KB879_22130, KB879_23830.

## Gluconeogenesis, oxaloacetate => fructose-6P (module M00003, complete in this genome)
(1) Oxaloacetate <=> Phosphoenolpyruvate. GTP + Oxaloacetate <=> GDP + Phosphoenolpyruvate + CO2 (R00431, EC 4.1.1.32). Catalysed by phosphoenolpyruvate carboxykinase (GTP): KB879_30940. Alternatively: ITP + Oxaloacetate <=> IDP + Phosphoenolpyruvate + CO2 (R00726, EC 4.1.1.32). Catalysed by phosphoenolpyruvate carboxykinase (GTP): KB879_30940.
(2) Phosphoenolpyruvate <=> 2-Phospho-D-glycerate. 2-Phospho-D-glycerate <=> Phosphoenolpyruvate + H2O (R00658, EC 4.2.1.11). Catalysed by enolase 1/2/3: eno (KB879_05935), eno (KB879_22705), eno (KB879_38475).
(3) 2-Phospho-D-glycerate <=> 3-Phospho-D-glycerate (R01518, EC 5.4.2.11). Catalysed by 2,3-bisphosphoglycerate-dependent phosphoglycerate mutase: gpmA (KB879_02035); 2,3-bisphosphoglycerate-dependent phosphoglycerate mutase: KB879_02845.
(4) 3-Phospho-D-glycerate <=> 3-Phospho-D-glyceroyl phosphate. Reaction R01512 (KB879_03235, KB879_11815), as in step 2 of module M00165.
(5) 3-Phospho-D-glyceroyl phosphate <=> D-Glyceraldehyde 3-phosphate. Reaction R01061 (gap), as in step 3 of module M00165.
(6) D-Glyceraldehyde 3-phosphate <=> Glycerone phosphate. Reaction R01015 (tpiA), as in step 4 of module M00165.
(7) Glycerone phosphate + D-Glyceraldehyde 3-phosphate <=> D-Fructose 1,6-bisphosphate. Reaction R01068 (KB879_19320, fba), as in step 5 of module M00165.
(8) D-Fructose 1,6-bisphosphate <=> D-Fructose 6-phosphate. Reaction R00762 (KB879_11840, KB879_04960), as in step 6 of module M00165.

## Methylcitrate cycle (module M00982, complete in this genome)
(1) Oxaloacetate + Propanoyl-CoA <=> 2-Methylcitrate. 2-Methylcitrate + CoA <=> Propanoyl-CoA + Oxaloacetate + H2O (R00931, EC 2.3.3.5). Catalysed by 2-methylcitrate synthase: prpC.
(2) 2-Methylcitrate <=> 2-Methyl-trans-aconitate. 2-Methylcitrate <=> 2-Methyl-trans-aconitate + H2O (R11263, EC 4.2.1.117). Catalysed by 2-methylcitrate dehydratase (2-methyl-trans-aconitate forming): acnD (KB879_21830).
(3) 2-Methyl-trans-aconitate <=> (Z)-But-2-ene-1,2,3-tricarboxylate (R11264, EC 5.3.3.-). Catalysed by 2-methylaconitate isomerase: prpF (KB879_21835).
  Alternative to steps 2-3: 2-Methylcitrate <=> (Z)-But-2-ene-1,2,3-tricarboxylate. 2-Methylcitrate <=> (Z)-But-2-ene-1,2,3-tricarboxylate + H2O (R04424, EC 4.2.1.79). Catalysed by 2-methylcitrate dehydratase: KB879_21840.
(4) (Z)-But-2-ene-1,2,3-tricarboxylate <=> (2S,3R)-3-Hydroxybutane-1,2,3-tricarboxylate. (2S,3R)-3-Hydroxybutane-1,2,3-tricarboxylate <=> (Z)-But-2-ene-1,2,3-tricarboxylate + H2O (R04425, EC 4.2.1.99). Catalysed by aconitate hydratase 2 / 2-methylisocitrate dehydratase: acnB; aconitate hydratase A / 2-methylisocitrate dehydratase: acnA.
(5) (2S,3R)-3-Hydroxybutane-1,2,3-tricarboxylate <=> Succinate. (2S,3R)-3-Hydroxybutane-1,2,3-tricarboxylate <=> Pyruvate + Succinate (R00409, EC 4.1.3.30). Catalysed by isocitrate/methylisocitrate lyase: KB879_22965, aceA (KB879_23040); methylisocitrate lyase: prpB (KB879_21820).
(6) Succinate <=> Fumarate. Reaction R02164 (KB879_25060, KB879_25055, sdhC, sdhD), as in step 8 of module M00009.
(7) Fumarate <=> (S)-Malate. Reaction R01082 (KB879_24560, KB879_13190, fumC), as in step 9 of module M00009.
(8) (S)-Malate <=> Oxaloacetate. Reaction R00342 (KB879_25080), as in step 10 of module M00009.

## Deoxyribonucleotide biosynthesis, ADP/GDP/CDP/UDP => dATP/dGTP/dCTP/dUTP (module M00053, complete in this genome)
(1) ADP <=> dADP. dADP + Thioredoxin disulfide + H2O <=> Thioredoxin + ADP (R02017, EC 1.17.4.1). Catalysed by ribonucleoside-diphosphate reductase alpha chain: KB879_23860, KB879_28460; ribonucleoside-diphosphate reductase beta chain: KB879_28455.
(2) dADP <=> dATP. ATP + dADP <=> ADP + dATP (R01137, EC 2.7.4.6). Catalysed by nucleoside-diphosphate kinase: ndk (KB879_23745).
(3) New starting compound: GDP <=> dGDP. dGDP + Thioredoxin disulfide + H2O <=> GDP + Thioredoxin (R02019, EC 1.17.4.1). Catalysed by ribonucleoside-diphosphate reductase alpha chain: KB879_23860, KB879_28460; ribonucleoside-diphosphate reductase beta chain: KB879_28455.
(4) dGDP <=> dGTP. ATP + dGDP <=> ADP + dGTP (R01857, EC 2.7.4.6). Catalysed by nucleoside-diphosphate kinase: ndk.
(5) New starting compound: CDP <=> dCDP. dCDP + Thioredoxin disulfide + H2O <=> Thioredoxin + CDP (R02024, EC 1.17.4.1). Catalysed by ribonucleoside-diphosphate reductase alpha chain: KB879_23860, KB879_28460; ribonucleoside-diphosphate reductase beta chain: KB879_28455.
